Glycosaminoglycan degradation in Yersinia pseudotuberculosis serotype I (strain IP32953)
Subsystem of Path2Models BMID000000141661, a genome-scale metabolic model of Yersinia pseudotuberculosis serotype I (strain IP32953). It holds 2 reactions and 1 gene.
The model assigns no subsystems; reactions are grouped by the KEGG pathway of their KEGG reaction, so a group may be only a fragment of its pathway. Arrows are two-way because the pipeline did not curate directions.

- H2O + MNXM9280 ⇌ N-acetyl-D-galactosamine + MNXM9325 in the intracellular. R07809_c (EC 3.2.1.52), encoded by YPTB1123.
- H2O + MNXM7904 ⇌ N-acetyl-D-galactosamine + MNXM9325 in the intracellular. R07810_c (EC 3.2.1.52), encoded by YPTB1123.